One subsystem of Corynebacterium glutamicum ATCC 13032_GCF_000011325.1.seed (wupeng1998/PEAR), a genome-scale metabolic model of Corynebacterium glutamicum ATCC 13032: 12 reactions and 9 genes.
The model file names no subsystems; reactions are grouped by the subsystem or pathway that their identifiers have in BiGG, VMH, KEGG or MetaCyc, so a group may be only a fragment of its pathway.

1. (R)-2,3-Dihydroxy-3-methylpentanoate:NADP+ oxidoreductase (isomerizing), EC 1.1.1.86
   NADP + 2,3-Dihydroxy-3-methylvalerate <-> NADPH + H+ + (R)-3-Hydroxy-3-methyl-2-oxopentanoate  (cytosol)
   Genes: ilvC

2. L-Valine:pyruvate aminotransferase, EC 2.6.1.66
   Pyruvate + L-Valine <-> L-Alanine + 3-Methyl-2-oxobutanoate  (cytosol)
   Genes: CGL_RS12970

3. acetyl-CoA:3-methyl-2-oxobutanoate C-acetyltransferase (thioester-hydrolysing, carboxymethyl-forming), EC 2.3.3.13, 4.1.3.12
   H2O + Acetyl-CoA + 3-Methyl-2-oxobutanoate -> CoA + H+ + 2-Isopropylmalate  (cytosol)
   Genes: leuA

4. 2-Isopropylmalate hydro-lyase, EC 4.2.1.33
   2-Isopropylmalate <-> H2O + 2-Isopropylmaleate  (cytosol)
   Genes: leuC or (leuD and leuC) or leuD

5. 3-Isopropylmalate hydro-lyase, EC 4.2.1.33
   3-Isopropylmalate <-> H2O + 2-Isopropylmaleate  (cytosol)
   Genes: leuC or (leuD and leuC) or leuD

6. 3-Isopropylmalate:NAD+ oxidoreductase, EC 1.1.1.85
   NAD + 3-Isopropylmalate <-> NADH + H+ + 2-isopropyl-3-oxosuccinate  (cytosol)
   Genes: CGL_RS06400

7. 2-Oxo-4-methyl-3-carboxypentanoate decarboxylation
   H+ + 2-isopropyl-3-oxosuccinate -> CO2 + 4MOP  (cytosol)

8. (R)-2,3-Dihydroxy-3-methylpentanoate hydro-lyase, EC 4.2.1.9
   2,3-Dihydroxy-3-methylvalerate -> H2O + 3MOP  (cytosol)
   Genes: ilvD

9. (2R,3S)-3-methylmalate:NAD+ oxidoreductase, EC 1.1.1.85
   NADH + CO2 + 2-Oxobutyrate <-> NAD + D-erythro-3-Methylmalate  (cytosol)
   Genes: CGL_RS06400

10. (R)-2,3-Dihydroxy-3-methylbutanoate:NADP+ oxidoreductase (isomerizing), EC 1.1.1.86
   NADP + 2,3-Dihydroxy-isovalerate <-> NADPH + H+ + 2-Oxo-3-hydroxyisovalerate  (cytosol)
   Genes: ilvC

11. pyruvate:2-oxobutanoate acetaldehydetransferase (decarboxylating), EC 2.2.1.6
   Pyruvate + H+ + 2-Oxobutyrate -> CO2 + 2-Aceto-2-hydroxybutanoate  (cytosol)
   Genes: CGL_RS06330 or ilvN

12. (S)-2-Aceto-2-hydroxybutanoate:NADP+ oxidoreductase (isomerizing), EC 1.1.1.86, 5.4.99.3
   2-Aceto-2-hydroxybutanoate -> (R)-3-Hydroxy-3-methyl-2-oxopentanoate  (cytosol)

Genes: leuA, ilvC, CGL_RS12970, leuC, leuD, CGL_RS06400, ilvD, CGL_RS06330, ilvN

Subsystem: Valine, leucine and isoleucine biosynthesis